# Oxidative phosphorylation - Synechococcus sp. KORDI-52
KEGG pathway synd00190
Organism: Synechococcus sp. KORDI-52 (Prokaryotes > Bacteria > Cyanobacteriota > Synechococcus)
The steps and any description are KEGG's general ones. This genome's genes are matched to them by orthology.
Class: Metabolism > Energy metabolism

[Reactions]
* Succinate + Quinone => Fumarate + Hydroquinone. Quinone + Succinate <=> Hydroquinone + Fumarate (R02164, EC 1.3.5.1). Catalysed by succinate dehydrogenase flavoprotein subunit: sdhA (KR52_05645); succinate dehydrogenase iron-sulfur subunit: KR52_05640; succinate dehydrogenase cytochrome b subunit: KR52_05650.
* Ubiquinone + NADH + H+ => Ubiquinol + NAD+. Ubiquinone + NADH + H+ + 4 H+ <=> Ubiquinol + NAD+ + 4 H+ (R11945, EC 7.1.1.2). Catalysed by NAD(P)H-quinone oxidoreductase subunit 1: KR52_04030; NAD(P)H-quinone oxidoreductase subunit 2: KR52_14015; NAD(P)H-quinone oxidoreductase subunit 3: KR52_01475; NAD(P)H-quinone oxidoreductase subunit 4: KR52_04085, KR52_11890, KR52_13160; NAD(P)H-quinone oxidoreductase subunit 4L: KR52_04045; NAD(P)H-quinone oxidoreductase subunit 5: KR52_04090, KR52_13165; NAD(P)H-quinone oxidoreductase subunit 6: KR52_04040; NAD(P)H-quinone oxidoreductase subunit H: KR52_03920; NAD(P)H-quinone oxidoreductase subunit I: KR52_04035; NAD(P)H-quinone oxidoreductase subunit J: KR52_01465; NAD(P)H-quinone oxidoreductase subunit K: KR52_01470; NAD(P)H-quinone oxidoreductase subunit L: KR52_12095; NAD(P)H-quinone oxidoreductase subunit M: KR52_04110; NAD(P)H-quinone oxidoreductase subunit N: KR52_00550.

[Other genes on the map]
* KR52_00990: N-acetylglucosamine-1-phosphate uridyltransferase [K03885; EC 1.6.5.9]
* KR52_13945: protoheme IX farnesyltransferase [K02257; EC 2.5.1.141]
* KR52_12175: cytochrome B6 [K02276; EC 7.1.1.9]
* KR52_13965: cytochrome B6 [K02276; EC 7.1.1.9]
* KR52_12170: cytochrome C oxidase subunit I [K02274; EC 7.1.1.9]
* KR52_13960: cytochrome C oxidase subunit I [K02274; EC 7.1.1.9]
* KR52_12165: cytochrome C oxidase subunit II [K02275; EC 7.1.1.9]
* KR52_13955: cytochrome C oxidase subunit II [K02275; EC 7.1.1.9]
* KR52_13950: cytochrome C oxidase assembly protein [K02259; EC 1.17.99.9]
* KR52_05130: F0F1 ATP synthase subunit alpha [K02111; EC 7.1.2.2, 7.2.2.1]
* KR52_05215: F0F1 ATP synthase subunit beta [K02112; EC 7.1.2.2, 7.2.2.1]
* KR52_05135: F0F1 ATP synthase subunit gamma [K02115]
* KR52_05125: F0F1 ATP synthase subunit delta [K02113]
* KR52_05210: F0F1 ATP synthase subunit epsilon [K02114]
* KR52_05105: F0F1 ATP synthase subunit A [K02108]
* KR52_05115: F0F1 ATP synthase subunit B' [K02109]
* KR52_05120: F0F1 ATP synthase subunit B [K02109]
* KR52_05110: F0F1 ATP synthase subunit C [K02110]
* KR52_13470: inorganic pyrophosphatase [K01507; EC 3.6.1.1]
* KR52_13575: inorganic pyrophosphatase [K01507; EC 3.6.1.1]
* KR52_02635: polyphosphate kinase [K00937; EC 2.7.4.1]
* KR52_07135: polyphosphate kinase [K22468; EC 2.7.4.34]

[Modules complete in this genome]
* NAD(P)H:quinone oxidoreductase, chloroplasts and cyanobacteria (M00145)
* Cytochrome c oxidase, prokaryotes (M00155)
* F-type ATPase, prokaryotes and chloroplasts (M00157)
